One subsystem of Stanieria-Cyanosphaera (paromita98/RECONSTRUCTION-OF-GENOME-SCALE-METABOLIC-MODEL), a genome-scale metabolic model of Stanieria cyanosphaera: 3 reactions and 1 gene.

- UDP-glucose + D-glucose-6-phosphate <-> UDP + Trehalose 6-phosphate in the cytosol. UDPglucose:D-glucose-6-phosphate 1-alpha-D-glucosyltransferase (EC 2.4.1.15), encoded by NC_019748_1_2242444_2243949. MetaNetX MNXR104927.
- UDP-glucose + beta-D-Glucose 6-phosphate <-> UDP + Trehalose 6-phosphate in the cytosol. UDP-glucose:D-glucose-6-phosphate 1-alpha-D-glucosyltransferase (EC 2.4.1.15), encoded by NC_019748_1_2242444_2243949.
- UDP-glucose + 6-O-phosphonato-alpha-D-glucopyranose <-> UDP + Trehalose 6-phosphate in the cytosol. UDPglucose:D-glucose-6-phosphate 1-alpha-D-glucosyltransferase (EC 2.4.1.15), encoded by NC_019748_1_2242444_2243949.

Subsystem: trehalose biosynthesis I